Propanoate metabolism - Sphingobium indicum B90A
KEGG pathway sinb00640
Organism: Sphingobium indicum B90A (Prokaryotes > Bacteria > Alphaproteobacteria > Sphingobium)
Genes are placed on KEGG's reference pathway by orthology. The organism may not use every step.
Class: Metabolism > Carbohydrate metabolism

Propanoyl-CoA metabolism, propanoyl-CoA => succinyl-CoA (module M00741, complete in this genome)
Step 1: Propanoyl-CoA => (S)-Methylmalonyl-CoA. ATP + Propanoyl-CoA + HCO3- <=> ADP + Orthophosphate + (S)-Methylmalonyl-CoA (R01859, EC 6.4.1.3). Catalysed by propionyl-CoA carboxylase alpha subunit: SIDU_05830; propionyl-CoA carboxylase beta subunit: SIDU_05810.
Step 2: (S)-Methylmalonyl-CoA <=> (R)-Methylmalonyl-CoA. (R)-Methylmalonyl-CoA <=> (S)-Methylmalonyl-CoA (R02765, EC 5.1.99.1). Catalysed by methylmalonyl-CoA/ethylmalonyl-CoA epimerase: SIDU_05815.
Step 3: (R)-Methylmalonyl-CoA <=> Succinyl-CoA (R00833, EC 5.4.99.2). Catalysed by methylmalonyl-CoA mutase: SIDU_05820.

Further reactions
Propenoyl-CoA <=> 3-Hydroxypropionyl-CoA. 3-Hydroxypropionyl-CoA <=> Propenoyl-CoA + H2O (R03045, EC 4.2.1.17). Catalysed by enoyl-CoA hydratase: SIDU_04990; 3-hydroxyacyl-CoA dehydrogenase / enoyl-CoA hydratase / 3-hydroxybutyryl-CoA epimerase: SIDU_04960.
3-Oxopropanoate => Acetyl-CoA. 3-Oxopropanoate + CoA + NAD+ <=> Acetyl-CoA + CO2 + NADH + H+ (R00705, EC 1.2.1.18, 1.2.1.27). Catalysed by malonate-semialdehyde dehydrogenase (acetylating) / methylmalonate-semialdehyde dehydrogenase: SIDU_18215.
3-Oxopropanoate => Acetyl-CoA. 3-Oxopropanoate + CoA + NADP+ <=> Acetyl-CoA + CO2 + NADPH + H+ (R00706, EC 1.2.1.18). Catalysed by malonate-semialdehyde dehydrogenase (acetylating) / methylmalonate-semialdehyde dehydrogenase: SIDU_18215.
(Z)-But-2-ene-1,2,3-tricarboxylate <=> (2S,3R)-3-Hydroxybutane-1,2,3-tricarboxylate. (2S,3R)-3-Hydroxybutane-1,2,3-tricarboxylate <=> (Z)-But-2-ene-1,2,3-tricarboxylate + H2O (R04425, EC 4.2.1.99). Catalysed by aconitate hydratase A / 2-methylisocitrate dehydratase: SIDU_03800.
(2S,3R)-3-Hydroxybutane-1,2,3-tricarboxylate <=> Succinate. (2S,3R)-3-Hydroxybutane-1,2,3-tricarboxylate <=> Pyruvate + Succinate (R00409, EC 4.1.3.30). Catalysed by isocitrate/methylisocitrate lyase: SIDU_00700.
Propanoyl-CoA <=> Propionyladenylate. Propionyladenylate + CoA <=> AMP + Propanoyl-CoA (R00926, EC 6.2.1.1). Catalysed by acetyl-CoA synthetase: SIDU_16405, SIDU_18315.
Propionyladenylate <=> Propanoate. ATP + Propanoate <=> Diphosphate + Propionyladenylate (R01354, EC 6.2.1.1). Catalysed by acetyl-CoA synthetase: SIDU_16405, SIDU_18315.
Propanoate <=> Propanoyl-CoA. ATP + Propanoate + CoA <=> ADP + Orthophosphate + Propanoyl-CoA (R00920, EC 6.2.1.13). Catalysed by acetate---CoA ligase (ADP-forming): SIDU_17210.
Thiamin diphosphate + 2-Oxobutanoate => 2-(alpha-Hydroxypropyl)thiamine diphosphate. 2-Oxobutanoate + Thiamin diphosphate <=> 2-(alpha-Hydroxypropyl)thiamine diphosphate + CO2 (R10996, EC 1.2.4.4). Catalysed by 2-oxoisovalerate dehydrogenase E1 component subunit alpha: SIDU_07795; 2-oxoisovalerate dehydrogenase E1 component subunit beta: SIDU_07790.
2-(alpha-Hydroxypropyl)thiamine diphosphate + Enzyme N6-(lipoyl)lysine <=> Enzyme N6-(S-propyldihydrolipoyl)lysine + Thiamin diphosphate (R10997, EC 1.2.4.4). Catalysed by 2-oxoisovalerate dehydrogenase E1 component subunit alpha: SIDU_07795; 2-oxoisovalerate dehydrogenase E1 component subunit beta: SIDU_07790.
Enzyme N6-(S-propyldihydrolipoyl)lysine => Enzyme N6-(dihydrolipoyl)lysine + Propanoyl-CoA. Propanoyl-CoA + Enzyme N6-(dihydrolipoyl)lysine <=> CoA + Enzyme N6-(S-propyldihydrolipoyl)lysine (R10998, EC 2.3.1.168). Catalysed by 2-oxoisovalerate dehydrogenase E2 component (dihydrolipoyl transacylase): SIDU_07785.
Enzyme N6-(dihydrolipoyl)lysine => Enzyme N6-(lipoyl)lysine. Enzyme N6-(dihydrolipoyl)lysine + NAD+ <=> Enzyme N6-(lipoyl)lysine + NADH + H+ (R07618, EC 1.8.1.4). Catalysed by dihydrolipoyl dehydrogenase: SIDU_02865, SIDU_05045.
Acetyl-CoA => Malonyl-CoA. ATP + Acetyl-CoA + HCO3- <=> ADP + Orthophosphate + Malonyl-CoA (R00742, EC 6.4.1.2). Catalysed by acetyl-CoA carboxylase, biotin carboxylase subunit: SIDU_13490; acetyl-CoA carboxylase carboxyl transferase subunit alpha: SIDU_03010; acetyl-CoA carboxylase carboxyl transferase subunit beta: SIDU_04675; acetyl-CoA carboxylase biotin carboxyl carrier protein: SIDU_13485.
(S)-Methylmalonate semialdehyde => Propanoyl-CoA. (S)-Methylmalonate semialdehyde + CoA + NAD+ <=> Propanoyl-CoA + CO2 + NADH + H+ (R00935, EC 1.2.1.27). Catalysed by malonate-semialdehyde dehydrogenase (acetylating) / methylmalonate-semialdehyde dehydrogenase: SIDU_18215.
Succinate <=> Succinyl-CoA. ATP + Succinate + CoA <=> ADP + Orthophosphate + Succinyl-CoA (R00405, EC 6.2.1.5). Catalysed by succinyl-CoA synthetase alpha subunit: SIDU_02845; succinyl-CoA synthetase beta subunit: sucC (SIDU_08450).

Modules complete in this genome
Propanoyl-CoA metabolism, propanoyl-CoA => succinyl-CoA (M00741)
